Lipopolysaccharide biosynthesis in Escherichia coli O111 H11 str CFSAN001630
Subsystem of AGORA2 Escherichia coli O111 H11 str CFSAN001630, a genome-scale metabolic model of Escherichia coli O111 H11 str CFSAN001630, version 2.01. It holds 30 reactions and 23 genes.

- D-Arabinose 5-phosphate + H2O + Phosphoenolpyruvate <-> 3-Deoxy-D-manno-octulosonate 8-phosphate + phosphate in the cytosol. 3-deoxy-D-manno-octulosonic-acid 8-phosphate synthease, reversible (EC 2.5.1.55), encoded by CFSAN001630_RS03495. MetaNetX MNXR3176.
- H2O + 3-Deoxy-D-manno-octulosonate 8-phosphate -> 3-Deoxy-D-manno-2-octulosonate + phosphate in the cytosol. 3-deoxy-manno-octulosonate-8-phosphatase (EC 3.1.3.45), encoded by CFSAN001630_RS15185. MetaNetX MNXR3175.
- CTP + 3-Deoxy-D-manno-2-octulosonate -> CMP-3-deoxy-D-manno-octulosonate + Diphosphate in the cytosol. 3-deoxy-manno-octulosonate cytidylyltransferase (EC 2.7.7.38), encoded by CFSAN001630_RS02500. MetaNetX MNXR69298.
- CMP-3-deoxy-D-manno-octulosonate + KDO-lipid IV(A) <-> CMP + H+ + KDO(2)-lipid IV(A) in the cytosol. 3-deoxy-D-manno-octulosonic acid transferase (EC 2.4.99.13), no gene assigned. MetaNetX MNXR3620.
- Dodecanoyl-ACP (n-C12:0ACP) + KDO(2)-lipid IV(A) -> acyl carrier protein + KDO(2)-lipid IV(A) with laurate in the cytosol. Endotoxin Synthesis (lauroyl transferase) (EC 2.3.1.-), encoded by CFSAN001630_RS14730 or CFSAN001630_RS21485 or CFSAN001630_RS22690 or CFSAN001630_RS00120. MetaNetX MNXR37169.
- KDO(2)-lipid IV(A) with laurate + Myristoyl-ACP (n-C14:0ACP) -> acyl carrier protein + KDO(2)-lipid (A) in the cytosol. Endotoxin Synthesis (myristoyl transferase) (EC 2.3.1.-), no gene assigned. MetaNetX MNXR26675.
- ADP-L-glycero-D-manno-heptose + KDO(2)-lipid (A) -> ADP + H+ + heptosyl-kdo2-lipidA in the cytosol. heptosyltransferase I (LPS core synthesis) (EC 2.4.1.-), encoded by CFSAN001630_RS21195. MetaNetX MNXR2941.
- ADP-L-glycero-D-manno-heptose + heptosyl-kdo2-lipidA -> ADP + H+ + heptosyl-heptosyl-kdo2-lipidA in the cytosol. heptosyltransferase II (LPS core synthesis) (EC 2.4.1.-), encoded by CFSAN001630_RS21200. MetaNetX MNXR2942.
- ATP + heptosyl-heptosyl-kdo2-lipidA -> ADP + H+ + phospho-heptosyl-heptosyl-kdo2-lipidA in the cytosol. LPS heptose kinase I (LPS core synthesis) (EC 2.7.1.166), encoded by CFSAN001630_RS21165. MetaNetX MNXR69227.
- ADP-L-glycero-D-manno-heptose + phospho-heptosyl-heptosyl-kdo2-lipidA -> ADP + H+ + heptosyl-phospho-heptosyl-heptosyl-kdo2-lipidA in the cytosol. heptosyltransferase III (LPS core synthesis) (EC 2.4.1.-), encoded by CFSAN001630_RS21155. MetaNetX MNXR83108.
- ATP + heptosyl-phospho-heptosyl-heptosyl-kdo2-lipidA -> ADP + H+ + phospho-heptosyl-phospho-heptosyl-heptosyl-kdo2-lipidA in the cytosol. LPS heptose kinase II (LPS core synthesis) (EC 2.7.1.167), encoded by CFSAN001630_RS21175. MetaNetX MNXR69228.
- CMP-3-deoxy-D-manno-octulosonate + phospho-heptosyl-phospho-heptosyl-heptosyl-kdo2-lipidA -> CMP + H+ + kdo-phospho-heptosyl-phospho-heptosyl-heptosyl-kdo2-lipidA in the cytosol. 3-deoxy-D-manno-octulosonic acid transferase III (LPS core biosynthesis) (EC 2.4.99.12), no gene assigned. MetaNetX MNXR69478.
- dTDP-L-rhamnose + kdo-phospho-heptosyl-phospho-heptosyl-heptosyl-kdo2-lipidA -> dTDP + H+ + inner core oligosaccharide lipid A (E coli) in the cytosol. rhamnosyltransferase I (LPS core biosynthesis) (EC 2.4.1.-), no gene assigned. MetaNetX MNXR94267.
- inner core oligosaccharide lipid A (E coli) + UDPglucose -> glucosyl-inner core oligosaccharide lipid A + H+ + UDP in the cytosol. glucosyltransferase I (LPS core synthesis) (EC 2.4.1.-), encoded by CFSAN001630_RS21160. MetaNetX MNXR94192.
- glucosyl-inner core oligosaccharide lipid A + UDPglucose -> galactosyl-glucosyl-inner core oligosaccharide lipid A + H+ + UDP in the cytosol. galactosyltransferase I (LPS core synthesis) (EC 2.4.1.-), no gene assigned. MetaNetX MNXR69104.
- galactosyl-glucosyl-inner core oligosaccharide lipid A + UDPglucose -> glucosyl-galactosyl-glucosyl-inner core oligosaccharide lipid A + H+ + UDP in the cytosol. glucosyltransferase II (LPS core synthesis) (EC 2.4.1.-), encoded by CFSAN001630_RS21170. MetaNetX MNXR69158.
- glucosyl-galactosyl-glucosyl-inner core oligosaccharide lipid A + UDPglucose -> glucosyl-glucosyl-galactosyl-glucosyl-inner core oligosaccharide lipid A + H+ + UDP in the cytosol. glucosyltransferase III (LPS core synthesis) (EC 2.4.1.-), no gene assigned. MetaNetX MNXR69159.
- ADP-L-glycero-D-manno-heptose + glucosyl-glucosyl-galactosyl-glucosyl-inner core oligosaccharide lipid A -> ADP + core oligosaccharide lipid A + H+ in the cytosol. heptosyltransferase IV (LPS core synthesis) (EC 2.4.1.56), encoded by CFSAN001630_RS21185. MetaNetX MNXR83109.
- CMP-3-deoxy-D-manno-octulosonate + 2,3,23-Tetrakis(beta-hydroxymyristoyl)-D-glucosaminyl-1,6-beta-D-glucosamine 1,4-bisphosphate -> CMP + H+ + KDO-lipid IV(A) in the cytosol. 3-deoxy-D-manno-octulosonic acid transferase (EC 2.4.99.12), no gene assigned. MetaNetX MNXR3619.
- Sedoheptulose 7-phosphate <-> D-Glycero-D-manno-heptose 7-phosphate in the cytosol. sedoheptulose 7-phosphate isomerase (reversible) (EC 5.3.1.-), no gene assigned. MetaNetX MNXR19002.
- ATP + D-Glycero-D-manno-heptose 7-phosphate -> ADP + D-Glycero-D-manno-heptose 1,7-bisphosphate + H+ in the cytosol. D-glycero-D-manno-heptose 7-phosphate kinase (EC 2.7.1.167, 2.7.7.70), no gene assigned. MetaNetX MNXR58824.
- D-Glycero-D-manno-heptose 1,7-bisphosphate + H2O -> D-Glycero-D-manno-heptose 1-phosphate + phosphate in the cytosol. D-glycero-D-manno-heptose 1,7-bisphosphate phosphatase (EC 3.1.3.82, 3.1.3.83), encoded by CFSAN001630_RS26430. MetaNetX MNXR2786.
- ATP + D-Glycero-D-manno-heptose 1-phosphate + H+ -> ADP-D-glycero-D-manno-heptose + Diphosphate in the cytosol. D-glycero-D-manno-hepose 1-phosphate adenyltransferase (EC 2.7.1.167, 2.7.7.70), no gene assigned. MetaNetX MNXR74523.
- ADP-D-glycero-D-manno-heptose -> ADP-L-glycero-D-manno-heptose in the cytosol. ADP-D-glycero-D-manno-heptose epimerase (EC 5.1.3.20), encoded by CFSAN001630_RS21205. MetaNetX MNXR74422.
- dTDP-4-dehydro-6-deoxy-L-mannose(2-) + H+ + NADPH <-> dTDP-L-rhamnose + NADP+ in the cytosol. dTDP-4-dehydrorhamnose reductase, reversible (EC 1.1.1.133), no gene assigned. MetaNetX MNXR69950.
- H2O + UDP-3-O-(3-hydroxytetradecanoyl)-N-acetylglucosamine -> Acetate + UDP-3-O-(3-hydroxytetradecanoyl)-D-glucosamine in the cytosol. UDP-3-O-acetylglucosamine deacetylase (EC 3.5.1.108), encoded by CFSAN001630_RS23830. MetaNetX MNXR56025.
- (R)-3-Hydroxytetradecanoyl-[acyl-carrier protein] + UDP-3-O-(3-hydroxytetradecanoyl)-D-glucosamine -> acyl carrier protein + H+ + UDP-2,3-bis(3-hydroxytetradecanoyl)glucosamine in the cytosol. UDP-3-O-(3-hydroxymyristoyl)glucosamine acyltransferase (EC 2.3.1.191), encoded by CFSAN001630_RS06115 or CFSAN001630_RS04175. MetaNetX MNXR38093.
- 2,3-Bis(3-hydroxytetradecanoyl)-beta-D-glucosaminyl 1-phosphate + UDP-2,3-bis(3-hydroxytetradecanoyl)glucosamine -> H+ + Lipid A Disaccharide + UDP in the cytosol. Lipid A disaccaride synthase (EC 2.4.1.182), encoded by CFSAN001630_RS04160. MetaNetX MNXR55674.
- ATP + Lipid A Disaccharide -> ADP + H+ + 2,3,23-Tetrakis(beta-hydroxymyristoyl)-D-glucosaminyl-1,6-beta-D-glucosamine 1,4-bisphosphate in the cytosol. Tetraacyldisaccharide 4kinase (EC 2.7.1.130), encoded by CFSAN001630_RS02485. MetaNetX MNXR5010.
- H2O + UDP-2,3-bis(3-hydroxytetradecanoyl)glucosamine -> 2 H+ + 2,3-Bis(3-hydroxytetradecanoyl)-beta-D-glucosaminyl 1-phosphate + UMP in the cytosol. UDP-sugar hydrolase (EC 3.6.1.45), encoded by CFSAN001630_RS01960. MetaNetX MNXR5314.

Genes: CFSAN001630_RS21205, CFSAN001630_RS14730, CFSAN001630_RS21485, CFSAN001630_RS22690, CFSAN001630_RS00120, CFSAN001630_RS21160, CFSAN001630_RS21170, CFSAN001630_RS26430, CFSAN001630_RS21165, CFSAN001630_RS21175, CFSAN001630_RS21195, CFSAN001630_RS21200, CFSAN001630_RS21155, CFSAN001630_RS21185, CFSAN001630_RS02500, CFSAN001630_RS15185, CFSAN001630_RS03495, CFSAN001630_RS04160, CFSAN001630_RS02485, CFSAN001630_RS06115, CFSAN001630_RS04175, CFSAN001630_RS23830, CFSAN001630_RS01960